Glycine, serine and threonine metabolism in Bacteroides fragilis
Subsystem of Bacteroides_fragilis (ChildrenGutMicrobialGEMs), a genome-scale metabolic model of Bacteroides fragilis. It holds 19 reactions.

1. L-Homoserine:NADP+ oxidoreductase (rxn01302), EC 1.1.1.3
   NADP + L-Homoserine <=> H+ + NADPH + L-Aspartate4-semialdehyde  (cyrosol)

2. L-Homoserine:NAD+ oxidoreductase (rxn01301), EC 1.1.1.3
   NAD + L-Homoserine <=> H+ + NADH + L-Aspartate4-semialdehyde  (cyrosol)

3. O-Phospho-L-homoserine phospho-lyase (adding water) (rxn01069), EC 4.2.3.1
   H2O + O-Phospho-L-homoserine => L-Threonine + H+ + Phosphate  (cyrosol)

4. L-Threonine acetaldehyde-lyase (rxn00541), EC 4.1.2.5
   L-Threonine <=> Acetaldehyde + Glycine  (cyrosol)

5. glycine:lipoylprotein oxidoreductase (decarboxylating and (rxn06377), EC 1.4.4.2
   Glycine + H+ + Lipoylprotein => CO2 + S-Aminomethyldihydrolipoylprotein  (cyrosol)

6. S-aminomethyldihydrolipoylprotein:(6S)-tetrahydrofolate (rxn06600), EC 2.1.2.10
   S-Aminomethyldihydrolipoylprotein + Tetrahydrofolate => NH3 + 5-10-Methylenetetrahydrofolate + Dihydrolipolprotein  (cyrosol)

7. 5,10-Methylenetetrahydrofolate:glycine hydroxymethyltransferase (rxn00692), EC 2.1.2.1
   Glycine + H2O + 5-10-Methylenetetrahydrofolate <=> L-Serine + Tetrahydrofolate  (cyrosol)

8. L-Serine hydro-lyase (adding indoleglycerol-phosphate) (rxn01964), EC 4.2.1.20
   L-Serine + Indoleglycerol phosphate <=> H2O + Glyceraldehyde3-phosphate + L-Tryptophan  (cyrosol)

9. L-serine ammonia-lyase (rxn00165), EC 4.2.1.13
   L-Serine => Pyruvate + NH3  (cyrosol)

10. dihydrolipoylprotein:NAD+ oxidoreductase (rxn06493), EC 1.8.1.4
   NAD + Dihydrolipolprotein <=> H+ + NADH + Lipoylprotein  (cyrosol)

11. Succinyl-CoA:glycine C-succinyl-transferase(decarboxylating) (rxn00274), EC 2.3.1.29
   Glycine + Acetyl-CoA <=> CoA + L-2-Amino-acetoacetate  (cyrosol)

12. L-Threonine:NAD+ oxidoreductase (rxn01068), EC 1.1.1.103
   L-Threonine + NAD <=> H+ + NADH + L-2-Amino-acetoacetate  (cyrosol)

13. 3-Phosphoserine:2-oxoglutarate aminotransferase (rxn02914), EC 2.6.1.52
   2-Oxoglutarate + phosphoserine <=> L-Glutamate + 3-Phosphonooxypyruvate  (cyrosol)

14. 3-Phospho-D-glycerate:NAD+ 2-oxidoreductase (rxn01101), EC 1.1.1.95
   NAD + 3-Phosphoglycerate <=> H+ + NADH + 3-Phosphonooxypyruvate  (cyrosol)

15. ATP:L-aspartate 4-phosphotransferase (rxn00337), EC 2.7.2.4
   H+ + ATP + L-Aspartate <=> ADP + 4-Phospho-L-aspartate  (cyrosol)

16. L-Aspartate-4-semialdehyde:NADP+ oxidoreductase (phosphorylating) (rxn01643), EC 1.2.1.11
   NADPH + 4-Phospho-L-aspartate => NADP + Phosphate + L-Aspartate4-semialdehyde  (cyrosol)

17. ATP:(R)-glycerate 3-phosphotransferase (rxn01102), EC 2.7.1.31
   ATP + Glycerate <=> ADP + 3-Phosphoglycerate  (cyrosol)

18. L-O-Phosphoserine phosphohydrolase (rxn00420), EC 3.1.3.3
   H2O + phosphoserine => H+ + Phosphate + L-Serine  (cyrosol)

19. L-Serine:pyruvate aminotransferase (rxn00422), EC 2.6.1.51
   L-Alanine + Hydroxypyruvate => Pyruvate + L-Serine  (cyrosol)
   Genes: unknown gene